A KEGG organism pathway
Organism: Sphingopyxis sp. MG (Prokaryotes > Bacteria > Alphaproteobacteria > Sphingopyxis)
The steps and any description are KEGG's general ones. This genome's genes are matched to them by orthology.

## Reaction sequence 1
1. Phosphoenolpyruvate + D-Erythrose 4-phosphate => 2-Dehydro-3-deoxy-D-arabino-heptonate 7-phosphate. Phosphoenolpyruvate + D-Erythrose 4-phosphate + H2O <=> 2-Dehydro-3-deoxy-D-arabino-heptonate 7-phosphate + Orthophosphate (R01826, EC 2.5.1.54). Catalysed by 3-deoxy-7-phosphoheptulonate synthase: C3E99_01140.
2. 2-Dehydro-3-deoxy-D-arabino-heptonate 7-phosphate => 3-Dehydroquinate. 2-Dehydro-3-deoxy-D-arabino-heptonate 7-phosphate <=> 3-Dehydroquinate + Orthophosphate (R03083, EC 4.2.3.4). Catalysed by 3-dehydroquinate synthase: C3E99_13560.
3. 3-Dehydroquinate <=> 3-Dehydroshikimate. 3-Dehydroquinate <=> 3-Dehydroshikimate + H2O (R03084, EC 4.2.1.10). Catalysed by 3-dehydroquinate dehydratase II: C3E99_02975, C3E99_10720.
4. 3-Dehydroshikimate <=> Shikimate. Shikimate + NADP+ <=> 3-Dehydroshikimate + NADPH + H+ (R02413, EC 1.1.1.25). Catalysed by shikimate dehydrogenase: aroE (C3E99_17845).
5. Shikimate => Shikimate 3-phosphate. ATP + Shikimate <=> ADP + Shikimate 3-phosphate (R02412, EC 2.7.1.71). Catalysed by shikimate kinase: C3E99_13555.
6. Shikimate 3-phosphate <=> 5-O-(1-Carboxyvinyl)-3-phosphoshikimate. Phosphoenolpyruvate + Shikimate 3-phosphate <=> Orthophosphate + 5-O-(1-Carboxyvinyl)-3-phosphoshikimate (R03460, EC 2.5.1.19). Catalysed by 3-phosphoshikimate 1-carboxyvinyltransferase: aroA (C3E99_06120).
7. 5-O-(1-Carboxyvinyl)-3-phosphoshikimate => Chorismate. 5-O-(1-Carboxyvinyl)-3-phosphoshikimate <=> Chorismate + Orthophosphate (R01714, EC 4.2.3.5). Catalysed by chorismate synthase: C3E99_03635.

## Reaction sequence 2
1. Chorismate => Anthranilate. Chorismate + Ammonia <=> Anthranilate + Pyruvate + H2O (R00985, EC 4.1.3.27). Catalysed by anthranilate synthase component I: trpE (C3E99_09305); anthranilate synthase component II: C3E99_09315. Alternatively: Chorismate + L-Glutamine <=> Anthranilate + Pyruvate + L-Glutamate (R00986, EC 4.1.3.27). Catalysed by anthranilate synthase component I: trpE; anthranilate synthase component II: C3E99_09315.
2. Anthranilate <=> N-(5-Phospho-D-ribosyl)anthranilate. N-(5-Phospho-D-ribosyl)anthranilate + Diphosphate <=> Anthranilate + 5-Phospho-alpha-D-ribose 1-diphosphate (R01073, EC 2.4.2.18). Catalysed by anthranilate phosphoribosyltransferase: trpD (C3E99_09320).
3. N-(5-Phospho-D-ribosyl)anthranilate <=> 1-(2-Carboxyphenylamino)-1-deoxy-D-ribulose 5-phosphate (R03509, EC 5.3.1.24). Catalysed by phosphoribosylanthranilate isomerase: C3E99_07585.
4. 1-(2-Carboxyphenylamino)-1-deoxy-D-ribulose 5-phosphate <=> Indoleglycerol phosphate. 1-(2-Carboxyphenylamino)-1-deoxy-D-ribulose 5-phosphate <=> Indoleglycerol phosphate + CO2 + H2O (R03508, EC 4.1.1.48). Catalysed by indole-3-glycerol phosphate synthase: C3E99_09325.
5. Indoleglycerol phosphate <=> L-Tryptophan. L-Serine + Indoleglycerol phosphate <=> L-Tryptophan + D-Glyceraldehyde 3-phosphate + H2O (R02722, EC 4.2.1.20). Catalysed by tryptophan synthase alpha chain: C3E99_07565; tryptophan synthase beta chain: trpB (C3E99_07575).

## Reaction sequence 3
1. Chorismate <=> Prephenate (R01715, EC 5.4.99.5). Catalysed by chorismate mutase: C3E99_06670.
2. Prephenate => Phenylpyruvate. Prephenate <=> Phenylpyruvate + H2O + CO2 (R01373, EC 4.2.1.51). Catalysed by prephenate dehydratase: C3E99_03220.
3. Phenylpyruvate <=> L-Phenylalanine. L-Phenylalanine + 2-Oxoglutarate <=> Phenylpyruvate + L-Glutamate (R00694, EC 2.6.1.1, 2.6.1.9). Catalysed by aspartate aminotransferase: C3E99_00530, C3E99_11960; histidinol-phosphate aminotransferase: C3E99_17205.

## Further reactions
* Prephenate <=> 3-(4-Hydroxyphenyl)pyruvate. Prephenate + NAD+ <=> 3-(4-Hydroxyphenyl)pyruvate + CO2 + NADH + H+ (R01728, EC 1.3.1.12). Catalysed by cyclohexadieny/prephenate dehydrogenase: C3E99_17210.
* 3-(4-Hydroxyphenyl)pyruvate <=> L-Tyrosine. L-Tyrosine + 2-Oxoglutarate <=> 3-(4-Hydroxyphenyl)pyruvate + L-Glutamate (R00734, EC 2.6.1.1, 2.6.1.9). Catalysed by aspartate aminotransferase: C3E99_00530, C3E99_11960; histidinol-phosphate aminotransferase: C3E99_17205.
* L-Arogenate => L-Tyrosine. L-Arogenate + NAD+ <=> L-Tyrosine + CO2 + NADH + H+ (R00732, EC 1.3.1.43). Catalysed by cyclohexadieny/prephenate dehydrogenase: C3E99_17210.
* L-Arogenate => L-Phenylalanine. L-Arogenate <=> L-Phenylalanine + H2O + CO2 (R00691, EC 4.2.1.51). Catalysed by prephenate dehydratase: C3E99_03220.
* Indoleglycerol phosphate <=> Indole. Indoleglycerol phosphate <=> Indole + D-Glyceraldehyde 3-phosphate (R02340, EC 4.2.1.20). Catalysed by tryptophan synthase alpha chain: C3E99_07565; tryptophan synthase beta chain: trpB.
* Indole => L-Tryptophan. L-Serine + Indole <=> L-Tryptophan + H2O (R00674, EC 4.2.1.20). Catalysed by tryptophan synthase alpha chain: C3E99_07565; tryptophan synthase beta chain: trpB.
* L-Phenylalanine => L-Tyrosine. Tetrahydrobiopterin + L-Phenylalanine + Oxygen <=> Dihydrobiopterin + L-Tyrosine + H2O (R01795, EC 1.14.16.1). Catalysed by phenylalanine-4-hydroxylase: C3E99_11645.

The pathway described above: Phenylalanine, tyrosine and tryptophan biosynthesis - Sphingopyxis sp. MG
KEGG pathway spho00400
Class: Metabolism > Amino acid metabolism

## Modules complete in this genome
* Shikimate pathway, phosphoenolpyruvate + erythrose-4P => chorismate (M00022)
* Tryptophan biosynthesis, chorismate => tryptophan (M00023)
